Enterobacter-Hormaechei (paromita98/RECONSTRUCTION-OF-GENOME-SCALE-METABOLIC-MODEL): 3,8-divinyl-chlorophyllide a biosynthesis I (aerobic, light-dependent)
Organism: Enterobacter hormaechei
7 reactions and 3 genes.

1. Uroporphyrinogen-III carboxy-lyase (rxn02288_c0), EC 4.1.1.37
   4 H+ + UroporphyrinogenIII -> 4 CO2 + CoproporphyrinogenIII  (cytosol)
   Genes: NZ_CP035385_1_268043_269104

2. Coproporphyrinogen:oxygen oxidoreductase(decarboxylating) (rxn02303_c0), EC 1.3.3.3
   2 H+ + O2 + CoproporphyrinogenIII -> 2 H2O + 2 CO2 + ProtoporphyrinogenIX  (cytosol)
   Genes: NZ_CP035385_1_3384447_3385322

3. Protoporphyrinogen-IX:oxygen oxidoreductase (rxn02304_c0), EC 1.3.3.4
   3 O2 + 2 ProtoporphyrinogenIX -> 6 H2O + 2 Protoporphyrin  (cytosol)
   Genes: NZ_CP035385_1_4606102_4605560

4. protoporphyrinogen oxidase (aerobic) (rxn09179_c0), EC 1.3.3.4
   1.5 O2 + ProtoporphyrinogenIX -> 3 H2O + Protoporphyrin  (cytosol)
   Genes: NZ_CP035385_1_4606102_4605560

5. protoporphyrinogen oxidase (anaerobic) (rxn09180_c0), EC 1.3.3.4
   3 Fumarate + ProtoporphyrinogenIX -> 3 Succinate + Protoporphyrin  (cytosol)
   Genes: NZ_CP035385_1_4606102_4605560

6. coproporphyrinogen oxidase (rxn12220_c0), EC 1.3.3.3
   2 H+ + 2 O2 + CoproporphyrinogenIII -> 2 CO2 + 2 H2O2 + ProtoporphyrinogenIX  (cytosol)
   Genes: NZ_CP035385_1_3384447_3385322

7. Uroporphyrinogen I carboxy-lyase (rxn03384_c0), EC 4.1.1.37
   4 H+ + UroporphyrinogenI -> 4 CO2 + CoproporphyrinogenI  (cytosol)
   Genes: NZ_CP035385_1_268043_269104